Pathway: Lysine degradation - Ligilactobacillus salivarius UCC118
KEGG pathway lsl00310
Organism: Ligilactobacillus salivarius UCC118 (Prokaryotes > Bacteria > Bacilli > Ligilactobacillus)
Genes are placed on KEGG's reference pathway by orthology. The organism may not use every step.
Class: Metabolism > Amino acid metabolism

Reactions:
* 5-Oxopentanoate <=> Glutarate. 5-Oxopentanoate + NAD+ + H2O <=> Glutarate + NADH + H+ (R02401, EC 1.2.1.20). Catalysed by succinate-semialdehyde dehydrogenase / glutarate-semialdehyde dehydrogenase: LSL_1298.
* Enzyme N6-(dihydrolipoyl)lysine => Enzyme N6-(lipoyl)lysine. Enzyme N6-(dihydrolipoyl)lysine + NAD+ <=> Enzyme N6-(lipoyl)lysine + NADH + H+ (R07618, EC 1.8.1.4). Catalysed by dihydrolipoyl dehydrogenase: lpd (LSL_0156).
* D-Lysine <=> 6-Amino-2-oxohexanoate. D-Lysine + 2-Oxo acid <=> 6-Amino-2-oxohexanoate + D-Amino acid (R02851, EC 2.6.1.21). Catalysed by D-alanine transaminase: LSL_1670.
